One subsystem of Path2Models BMID000000141762, a genome-scale metabolic model of Chlorobium phaeobacteroides (strain BS1): 3 reactions and 3 genes.
The model assigns no subsystems; reactions are grouped by the KEGG pathway of their KEGG reaction, so a group may be only a fragment of its pathway. Arrows are two-way because the pipeline did not curate directions.

- H2O + NADP(+) + 2,5-dioxopentanoate ⇌ 2 H(+) + 2-oxoglutarate + NADPH in the intracellular. 2,5-dioxopentanoate:NADP+ 5-oxidoreductase (EC 1.2.1.-, 1.2.1.26, 1.2.1.3), encoded by Cphamn1_2121.
- H2O + UDP-D-glucose(2-) + 2 NAD(+) ⇌ 3 H(+) + 2 NADH(2-) + UDP-alpha-D-glucuronate(3-) in the intracellular. UDP-glucose:NAD+ 6-oxidoreductase (EC 1.1.1.22), encoded by Cphamn1_1280 or MetaCyc_GHME_1316_MONOMER.
- 3 H(+) + NADH(2-) + D-glucarate ⇌ D-glucurono-6,3-lactone + 2 H2O + NAD(+) in the intracellular. D-Glucuronolactone:NAD+ oxidoreductase (EC 1.2.1.3), encoded by Cphamn1_2121.

Genes: Cphamn1_1280, MetaCyc_GHME_1316_MONOMER, Cphamn1_2121

Subsystem: Ascorbate and aldarate metabolism